One subsystem of RECON1 (zakandrewking/Theseus), a genome-scale metabolic model of Homo sapiens: 33 reactions and 33 genes.

1. adenosylmethionine decarboxylase, EC 4.1.1.50
   S-Adenosyl-L-methionine + H+ → S-Adenosylmethioninamine + CO2  (cytosol)
   Genes: AMD1

2. arginine decarboxylase (m), EC 4.1.1.19
   L-Arginine + H+ → Agmatine + CO2  (mitochondrion)
   Genes: AZIN2

3. agmatinase (m), EC 3.5.3.11
   Agmatine + H2O → Putrescine + Urea  (mitochondrion)
   Genes: AGMAT

4. D-proline oxidase, perixosomal, EC 1.4.3.3
   O2 + D-Proline → 1-Pyrroline-2-carboxylate + H+ + Hydrogen peroxide  (peroxisome)
   Genes: DAO

5. L-glutamate 5-semialdehyde dehydratase, reversible, mitochondrial
   L-Glutamate 5-semialdehyde ⇌ 1-Pyrroline-5-carboxylate + H+ + H2O  (mitochondrion)

6. pyrroline-5-carboxylate reductase (m), EC 1.5.1.2
   1-Pyrroline-5-carboxylate + 2 H+ + NADPH → NADP+ + L-Proline  (mitochondrion)
   Genes: PYCR1 or PYCR1

7. proline oxidase (NAD), mitochondrial, EC 1.5.1.2, 1.5.99.8
   NAD+ + L-Proline → 1-Pyrroline-5-carboxylate + 2 H+ + NADH  (mitochondrion)
   Genes: PRODH

8. pyrroline-5-carboxylate reductase (m), EC 1.5.1.2, 1.5.99.8
   1-Pyrroline-5-carboxylate + 2 H+ + NADH → NAD+ + L-Proline  (mitochondrion)
   Genes: PYCR1 or PYCR1

9. Proline dehydrogenase (m), EC 1.5.-.-, 1.5.99.8
   FAD + L-Proline → 1-Pyrroline-5-carboxylate + FADH2 + H+  (mitochondrion)
   Genes: PRODH

10. L-hydroxyproline dehydrogenase (NAD), mitochondrial, EC 1.5.1.12, 1.5.1.2
   trans-4-Hydroxy-L-proline + NAD+ → L-1-Pyrroline-3-hydroxy-5-carboxylate + 2 H+ + NADH  (mitochondrion)
   Genes: ALDH4A1 or ALDH4A1

11. L-1-pyrroline-3-hydroxy-5-carboxylate dehydrogenase, EC 1.2.1.88, 1.5.1, 1.5.1.12
   L-1-Pyrroline-3-hydroxy-5-carboxylate + 2 H2O + NAD+ → L-erythro-4-Hydroxyglutamate + H+ + NADH  (mitochondrion)
   Genes: ALDH4A1 or ALDH4A1

12. L-4-hydroxyglutamate semialdehyde dehydrogenase, mitochondrial, EC 1.2.1, 1.2.1.88
   L-4-Hydroxyglutamate semialdehyde + H2O + NAD+ ⇌ L-erythro-4-Hydroxyglutamate + 2 H+ + NADH  (mitochondrion)
   Genes: ALDH4A1 or ALDH4A1

13. L-erythro-4-Hydroxyglutamate:2-oxoglutarate aminotransferase 2, mitochondrial
   L-erythro-4-Hydroxyglutamate + Oxaloacetate → 4-Hydroxy-2-oxoglutarate + L-Aspartate  (mitochondrion)
   Genes: GOT2

14. 2-dehydro-3-deoxy-phosphogluconate aldolase, mitochondrial, EC 4.1.3.16, 4.1.3.42
   4-Hydroxy-2-oxoglutarate ⇌ Glyoxylate + Pyruvate  (mitochondrion)

15. L-erythro-4-Hydroxyglutamate:2-oxoglutarate aminotransferase, mitochondrial, EC 2.6.1.23
   2-Oxoglutarate + L-erythro-4-Hydroxyglutamate → 4-Hydroxy-2-oxoglutarate + L-Glutamate  (mitochondrion)
   Genes: GOT2

16. L-1-Pyrroline-3-hydroxy-5-carboxylate spontaneous conversion to L-4-Hydroxyglutamate semialdehyde, mitochondrial
   L-1-Pyrroline-3-hydroxy-5-carboxylate + H+ + H2O ⇌ L-4-Hydroxyglutamate semialdehyde  (mitochondrion)

17. 5'-methylthioadenosine phosphorylase, EC 2.4.2.28
   5-Methylthioadenosine + Phosphate → 5-Methylthio-5-deoxy-D-ribose 1-phosphate + Adenine  (cytosol)
   Genes: MTAP

18. 5-methylthioribose-1-phosphate isomerase, EC 5.3.1.23
   5-Methylthio-5-deoxy-D-ribose 1-phosphate ⇌ 5-Methylthio-5-deoxy-D-ribulose 1-phosphate  (cytosol)

19. 5-Methylthio-5-deoxy-D-ribulose 1-phosphate dehydratase, EC 4.2.1.109
   5-Methylthio-5-deoxy-D-ribulose 1-phosphate → 2,3-diketo-5-methylthio-1-phosphopentane + H2O  (cytosol)

20. 2,3-diketo-5-methylthio-1-phosphopentane degradation reaction
   2,3-diketo-5-methylthio-1-phosphopentane + H2O + O2 → 2-keto-4-methylthiobutyrate + Formate + 2 H+ + Phosphate  (cytosol)

21. 2-keto-4-methylthiobutyrate transamination
   2-keto-4-methylthiobutyrate + L-Glutamine + H+ → L-Glutamate + L-Methionine  (cytosol)

22. 2-keto-4-methylthiobutyrate transamination, EC 2.6.1.5, 2.6.1.57
   2-keto-4-methylthiobutyrate + L-Glutamate → 2-Oxoglutarate + L-Methionine  (cytosol)

23. L-erythro-4-Hydroxyglutamate:2-oxoglutarate aminotransferase, EC 2.6.1.23
   2-Oxoglutarate + L-erythro-4-Hydroxyglutamate → 4-Hydroxy-2-oxoglutarate + L-Glutamate  (cytosol)
   Genes: GOT1

24. N4-Acetylaminobutanal:NAD+ oxidoreductase (m), EC 1.2.1.3
   H2O + N4-Acetylaminobutanal + NAD+ → 4-Acetamidobutanoate + 2 H+ + NADH  (mitochondrion)
   Genes: ALDH2 or ALDH1B1 or ALDH4A1

25. Nitric Oxide Synthase (intermediate forming), EC 1.14.13.39
   L-Arginine + H+ + NADPH + O2 → H2O + NADP+ + N-(omega)-Hydroxyarginine  (cytosol)
   Genes: NOS1 or NOS2 or NOS2 or NOS2P2 or NOS2P1 or NOS3

26. Nitric Oxide Synthase (NO forming), EC 1.14.13.39
   NADPH + 2 N-(omega)-Hydroxyarginine + 2 O2 → 2 L-Citrulline + H+ + 2 H2O + NADP+ + 2 Nitric oxide  (cytosol)
   Genes: NOS1 or NOS2 or NOS2 or NOS2P2 or NOS2P1 or NOS3

27. proline oxidase (L-proline, NAD), EC 1.5.1.2, 1.5.99.8
   NAD+ + L-Proline → 1-Pyrroline-5-carboxylate + 2 H+ + NADH  (cytosol)
   Genes: PRODH2

28. L-Proline,2-oxoglutarate:oxygen oxidoreductase (4-hydroxylating) (ER), EC 1.14.11, 1.14.11.2
   2-Oxoglutarate + O2 + L-Proline → trans-4-Hydroxy-L-proline + CO2 + Succinate  (endoplasmic reticulum)
   Genes: (P4HA1 and P4HB) or (P4HA2 and P4HB)

29. Proline dehydrogenase, EC 1.5.-.-, 1.5.99.8
   FAD + L-Proline → 1-Pyrroline-5-carboxylate + FADH2 + H+  (cytosol)
   Genes: PRODH2

30. Putrescine acetyltransferase, EC 2.3.1.57
   Acetyl-CoA + Putrescine → N-Acetylputrescine + CoA + H+  (cytosol)
   Genes: SAT1 or SAT2

31. N-acetylputrescine: oxygen oxireductase (deaminating), EC 1.4.3.4
   N-Acetylputrescine + H2O + O2 → Hydrogen peroxide + N4-Acetylaminobutanal + Ammonium  (cytosol)
   Genes: MAOA or MAOB

32. N4-Acetylaminobutanal:NAD+ oxidoreductase, EC 1.2.1.3
   H2O + N4-Acetylaminobutanal + NAD+ → 4-Acetamidobutanoate + 2 H+ + NADH  (cytosol)
   Genes: ALDH1A1 or ALDH9A1 or ALDH3A2 or ALDH7A1 or ALDH1A2 or ALDH1A2 or ALDH1A2

33. Putrescine:oxygen oxidoreductase (deaminating), EC 1.4.3.10, 1.4.3.22, 1.4.3.6
   H2O + O2 + Putrescine → 4-Aminobutanal + Hydrogen peroxide + Ammonium  (cytosol)
   Genes: AOC2 or AOC2 or AOC3 or AOC1

Subsystem: Arginine and Proline Metabolism